Glutamate metabolism in Morganella morganii SC01
Subsystem of AGORA2 Morganella morganii SC01, a genome-scale metabolic model of Morganella morganii SC01, version 2.01. It holds 11 reactions and 20 genes.
Reactions are grouped by the subsystem they have in other AGORA2 strains.

1. D-Glutamate hydro-lyase (cyclizing) (GLUHL)
   D-Glutamate <-> 5-Oxo-D-proline + Water  (cytoplasm)
   Genes: C790_RS00030

2. glutamate racemase (GLUR), EC 5.1.1.3
   D-Glutamate <-> L-glutamate  (cytoplasm)
   Genes: 1239989.3.1362.peg
   MetaNetX MNXR31606

3. ATP:L-glutamate 1-phosphotransferase (G1PT)
   ATP + L-glutamate + proton <-> ADP + L-Glutamyl 1-phosphate  (cytoplasm)
   Genes: WP_004238864.1 or C790_RS00690

4. Glutamine Synthetase (GLNS), EC 6.3.1.2
   ATP + L-glutamate + Ammonium -> ADP + L-glutamine + proton + hydrogenphosphate  (cytoplasm)
   Genes: 1239989.3.2775_18.peg
   Rhea 16172; KEGG R00253; MetaNetX MNXR100024

5. glutaminase (GLUN), EC 1.4.1.13, 1.4.7.1, 3.5.1.2, 3.5.1.38, 4.3.3.6, 6.3.4.2, 6.3.5.2, 6.3.5.4, 6.3.5.5
   L-glutamine + Water -> L-glutamate + Ammonium  (cytoplasm)
   Genes: 1239989.3.1053.peg or 1239989.3.1833.peg or 1239989.3.68.peg
   Rhea 15892; KEGG R00256; MetaNetX MNXR100030

6. Glutamate Decarboxylase (GLUDC), EC 4.1.1.15
   L-glutamate + proton -> 4-Aminobutanoate + Carbon dioxide  (cytoplasm)
   Genes: WP_004240195.1 or C790_RS07375 or C790_RS08590 or WP_004237771.1
   Rhea 17788; KEGG R00261; MetaNetX MNXR95942

7. glutamate dehydrogenase (NADP) (GLUDy), EC 1.4.1.4
   L-glutamate + Water + Nicotinamide adenine dinucleotide phosphate <-> 2-Oxoglutarate + proton + Nicotinamide adenine dinucleotide phosphate - reduced + Ammonium  (cytoplasm)
   Genes: 1239989.3.1476_8.peg
   MetaNetX MNXR82980

8. L-Glutamate:NADP+ oxidoreductase (transaminating) (GLUOX), EC 1.4.1.13
   2 L-glutamate + Nicotinamide adenine dinucleotide phosphate <-> 2-Oxoglutarate + L-glutamine + proton + Nicotinamide adenine dinucleotide phosphate - reduced  (cytoplasm)
   Genes: C790_RS08685 and (C790_RS11710 or C790_RS08690)
   MetaNetX MNXR31609

9. glutamate synthase (NADH2) (GLUSx), EC 1.4.1.13
   2-Oxoglutarate + L-glutamine + proton + Nicotinamide adenine dinucleotide - reduced -> 2 L-glutamate + Nicotinamide adenine dinucleotide  (cytoplasm)
   Genes: 1239989.3.2331_1.peg or 1239989.3.2332_2.peg or 1239989.3.3334_2.peg
   MetaNetX MNXR31608

10. 1-pyrroline-5-carboxylate dehydrogenase (P5CD), EC 1.5.1.12
   1-Pyrroline-5-carboxylate + 2 Water + Nicotinamide adenine dinucleotide -> L-glutamate + proton + Nicotinamide adenine dinucleotide - reduced  (cytoplasm)
   Genes: C790_RS06680
   MetaNetX MNXR69619

11. 1-pyrroline-5-carboxylate dehydrogenase (PUTA3), EC 1.5.1.12
   L-Glutamate 5-semialdehyde + Water + Nicotinamide adenine dinucleotide -> L-glutamate + 2 proton + Nicotinamide adenine dinucleotide - reduced  (cytoplasm)
   Genes: C790_RS06680
   MetaNetX MNXR32297